model_Formicicum_BIT2 (pg42876/Formicicum_project): Reactions with no subsystem
Organism: an organism or community that the file does not name
113 reactions and 78 genes.

reaction | equation | compartment | EC | gene rule | PMID
histd_c + nad_c → 2.0 h_c + nadh_c + histdnl_c | L-Histidinol + NAD+ → 2 H+ + L-Histidinal + NADH | cytosol | - | EKF84950 | -
h2o_c + nad_c + histdnl_c → h_c + his__L_c + nadh_c | NAD+ + L-Histidinal + H2O → H+ + NADH + L-Histidine | cytosol | - | EKF84950 | -
h2o2_c + plrxrd_c → 2.0 h2o_c + plrxox_c | Plasmoredoxin,reduced + Hydrogen peroxide → 2 H2O + Plasmoredoxin,oxidized | cytosol | - | EKF86458 | -
h2o_c + urea_c → co2_c + 2.0 nh3_c | Urea + H2O → 2 Ammonia + CO2 | cytosol | - | - | -
h2o_c + iad_c → h_c + ind3ac_c + nh3_c | H2O + Indole 3 acetamide C10H10N2O → Ammonia + H+ + Indole 3 acetate | cytosol | - | EKF87000 | -
ahdt_c + h2o_c → gcald_c + pppi_c + 2ahhmp_c | 2-Amino-4-hydroxy-6-(erythro-1,2,3-trihydroxypropyl)dihydropteridine triphosphate + H2O → 2 Amino 4 hydroxy 6 hydroxymethyl 7 8 dihydropteridine + Inorganic triphosphate + Glycolaldehyde | cytosol | - | EKF86635 | -
ahdt_c + h2o_c → 6hmhpt_c + gcald_c + pppi_c | 2-Amino-4-hydroxy-6-(erythro-1,2,3-trihydroxypropyl)dihydropteridine triphosphate + H2O → 6-hydroxymethyl dihydropterin + Inorganic triphosphate + Glycolaldehyde | cytosol | - | EKF86635 | -
atp_c + dimp_c ⇌ adp_c + didp_c | ATP + DIMP C10H12N4O7P ⇌ DIDP; 2'-deoxyinosine-5'-diphosphate(3-) + ADP | cytosol | - | EKF84659 | -
3ig3p_c → g3p_c + ind_c | C'-(3-Indolyl)-glycerol 3-phosphate → Glyceraldehyde 3-phosphate + Indole | cytosol | - | EKF86230 and EKF86978 and EKF86229 | -
ser__L_c + ind_c ⇌ h2o_c + trp__L_c | Indole + L-Serine ⇌ L-Tryptophan + H2O | cytosol | - | EKF86230 and EKF86978 and EKF86229 | -
4mop_c + trp__L_c ⇌ leu__L_c + indpyr_c | L-Tryptophan + 4-Methyl-2-oxopentanoate ⇌ L-Leucine + Indolepyruvate | cytosol | - | EKF86053 or EKF86050 | -
3mop_c + trp__L_c ⇌ ile__L_c + indpyr_c | L-Tryptophan + (S)-3-Methyl-2-oxopentanoate ⇌ L-Isoleucine + Indolepyruvate | cytosol | - | EKF86053 or EKF86050 | -
3mop_c + tyr__L_c ⇌ 34hpp_c + ile__L_c | L-Tyrosine + (S)-3-Methyl-2-oxopentanoate ⇌ 3-(4-Hydroxyphenyl)pyruvate + L-Isoleucine | cytosol | - | EKF86053 or EKF86050 | -
phpyr_c + tyr__L_c ⇌ 34hpp_c + phe__L_c | L-Tyrosine + Phenylpyruvate ⇌ 3-(4-Hydroxyphenyl)pyruvate + L-Phenylalanine | cytosol | - | EKF86053 or EKF86050 | -
tyr__L_c + indpyr_c ⇌ 34hpp_c + trp__L_c | L-Tyrosine + Indolepyruvate ⇌ L-Tryptophan + 3-(4-Hydroxyphenyl)pyruvate | cytosol | - | EKF86053 or EKF86050 | -
4mop_c + tyr__L_c ⇌ 34hpp_c + leu__L_c | L-Tyrosine + 4-Methyl-2-oxopentanoate ⇌ 3-(4-Hydroxyphenyl)pyruvate + L-Leucine | cytosol | - | EKF86053 or EKF86050 | -
4mop_c + phe__L_c ⇌ leu__L_c + phpyr_c | 4-Methyl-2-oxopentanoate + L-Phenylalanine ⇌ L-Leucine + Phenylpyruvate | cytosol | - | EKF86053 or EKF86050 | -
phe__L_c + indpyr_c ⇌ phpyr_c + trp__L_c | Indolepyruvate + L-Phenylalanine ⇌ L-Tryptophan + Phenylpyruvate | cytosol | - | EKF86053 or EKF86050 | -
3mop_c + phe__L_c ⇌ ile__L_c + phpyr_c | (S)-3-Methyl-2-oxopentanoate + L-Phenylalanine ⇌ L-Isoleucine + Phenylpyruvate | cytosol | - | EKF86053 or EKF86050 | -
h2o_c + nad_c + 4hoxpacd_c → 2.0 h_c + nadh_c + 4hoxpac_c | 4-Hydroxyphenylacetaldehyde + NAD+ + H2O → 2 H+ + NADH + 4 Hydroxyphenylacetic acid | cytosol | - | EKF85795 | -
h_c + nadh_c + o2_c → h2o2_c + nad_c | H+ + NADH + O2 → NAD+ + Hydrogen peroxide | cytosol | 1.6.3.1, 1.6.3.3 | EKF86864 | -
h2o_c + 2mm_c ⇌ e3mmal_c | H2O + 2-Methylmaleate ⇌ D-erythro-3-Methylmalate | cytosol | - | - | -
nad_c + e3mmal_c → 2obut_c + co2_c + nadh_c | D-erythro-3-Methylmalate + NAD+ → 2-Oxobutanoate + NADH + CO2 | cytosol | - | EKF85458 or EKF86826 | -
2obut_c + 2hetdp_c → 2ahbut_c + h_c + thmpp_c | 2-Oxobutanoate + 2-(alpha-Hydroxyethyl)thiamine diphosphate → H+ + (S)-2-Aceto-2-hydroxybutanoate + Thiamine diphosphate | cytosol | - | EKF86952 and EKF86951 and EKF85418 | -
2.0 h_c + pyr_c + thmpp_c → co2_c + 2hetdp_c | 2 H+ + Pyruvate + Thiamine diphosphate → CO2 + 2-(alpha-Hydroxyethyl)thiamine diphosphate | cytosol | - | EKF86952 and EKF86951 and EKF85418 | -
pyr_c + 2hetdp_c → alac__S_c + h_c + thmpp_c | Pyruvate + 2-(alpha-Hydroxyethyl)thiamine diphosphate → (S)-2-Acetolactate + H+ + Thiamine diphosphate | cytosol | - | EKF86952 and EKF86951 and EKF85418 | -
2ahethmpp_c ⇌ acald_c + thmpp_c | 2-(alpha-Hydroxyethyl)thiamine diphosphate ⇌ Acetaldehyde + Thiamine diphosphate | cytosol | - | EKF86952 or EKF85418 | -
h2o_c + 4gudbd_c → h_c + 4gudbutn_c + nh3_c | H2O + 4 Guanidinobutanamide C5H13N4O → Ammonia + H+ + 4 Guanidinobutanoate C5H11N3O2 | cytosol | - | EKF87000 | -
3nphb_c → h2o_c + 2m6solbzq_c | 3-Nonaprenyl-4-hydroxybenzoate → H2O + 2-Methyl-6-solanyl-1,4-benzoquinol | cytosol | - | EKF86820 or EKF86472 | -
dhor__S_m + mqn4_m → orot_m + mql4_m | (S)-Dihydroorotate + Menaquinone4 → Orotate + Menaquinol4 | mitochondria | - | EKF85292 | -
2a3pp_c + nal2a6o_c → 3pop_c + n6all26d_c | 2-Amino-3-phosphonopropanoate + N-Acetyl-L-2-amino-6-oxopimelate → 3-Phosphonopyruvate + N6-Acetyl-LL-2,6-diaminoheptanedioate | cytosol | - | EKF86503 or EKF85421 or EKF86053 or EKF86050 | -
r15bp_c → rb15bp_c | D-Ribose 1,5-bisphosphate → D-Ribulose 1,5-bisphosphate | cytosol | 5.3.1.29 | EKF85402 or EKF85081 | -
h_c + mal__L_c → co2_c + lac__L_c | L-Malate + H+ → CO2 + L-Lactate | cytosol | - | EKF86892 | -
h_c + nadh_c + 23oxsucc_c ⇌ nad_c + tartr__L_c | 2-hydroxy-3-oxosuccinate(2-) + H+ + NADH ⇌ NAD+ + L-tartrate | cytosol | - | EKF85458 or EKF86826 | -
lipa_p + LptA_p → lipa_LptA_p | KDO(2)-lipid (A) + Periplasmic lipid A binding protein → KDO 2 lipid A | periplasm | - | - | -
cys__L_c + h_c + nadph_c → ala__L_c + h2s_c + nadp_c | L-Cysteine + H+ + NADPH → L-Alanine + NADP+ + Hydrogen sulfide | cytosol | - | EKF86825 or EKF85069 | -
h_c + h2o_c + al26da_c → 26dap_LL_c + ac_c | H+ + H2O + N6 Acetyl LL 2 6 diaminoheptanedioate → LL-2,6-Diaminoheptanedioate + Acetate | cytosol | - | EKF87069 | -
h_c + nadph_c + aaacp_c → nadp_c + 3hbacp_c | H+ + NADPH + Acetoacetyl acyl carrier protein → NADP+ + 3R 3 Hydroxybutanoyl acyl carrier protein | cytosol | - | EKF86263 | -
atp_c + utp_c + nh3_c → adp_c + ctp_c + h_c + pi_c | UTP + Ammonia + ATP → H+ + CTP + Phosphate + ADP | cytosol | - | EKF85045 | -
o2_c + 2.0 f420_2h2_c ⇌ 2.0 h2o_c + 2.0 f420_2_c | 2 Coenzyme ferredoxin 420-2 (reduced) + O2 ⇌ 2 H2O + 2 Coenzyme ferredoxin 420-2 (oxidized) | cytosol | - | EKF86867 or EKF86067 | -
eca4colipa_p + LptA_p → eca4colipa_LptA_p | (enterobacterial common antigen)x4 core oligosaccharide lipid A + Periplasmic lipid A binding protein → enterobacterial common antigen x4 core oligosaccharide lipid A | periplasm | - | - | -
lipa_cold_p + LptA_p → lipa_cold_LptA_p | Cold adapted KDO(2)-lipid (A) + Periplasmic lipid A binding protein → Cold adapted KDO 2 lipid A | periplasm | - | - | -
h_c + nadph_c + 3oxtdacp_c → nadp_c + 3htdacp_c | H+ + NADPH + 3 Oxotetradecanoyl acyl carrier protein → NADP+ + 3R 3 Hydroxytetradecanoyl acyl carrier protein | cytosol | - | EKF86263 | -
2.0 h_c + 2.0 nadh_c + o2_c ⇌ 2.0 h2o_c + 2.0 nad_c | 2 H+ + 2 NADH + O2 → 2 NAD+ + 2 H2O | cytosol | - | EKF86864 | - Closed in the default model.
atp_c + nh4_c + glutrnagln_c → amp_c + glntrna_c + h_c + ppi_c | ATP + Ammonium + Glutamine tRNA charged with glutamate → AMP + Diphosphate + H+ + L-Glutaminyl-tRNA(Gln) | cytosol | - | - | -
nad_c + oxptn_c ⇌ nadh_c + glutar_c | NAD+ + 5-Oxopentanoate ⇌ Glutarate + NADH | cytosol | - | EKF85795 | -
LptA_p + 14denlipidA_p → 14denlipidA_LptA_p | 1' 4' bisphosphoethanolamin lipidIVa + Periplasmic lipid A binding protein → 1' 4' bisphosphoethanolamin lipidIVa | periplasm | - | - | -
h2o_m + nad_m + 34dhmald_m ⇌ 2.0 h_m + nadh_m + 34dhoxmand_m | NAD+ + 3,4-Dihydroxymandelaldehyde + H2O ⇌ NADH + 3,4-Dihydroxymandelate + 2 H+ | mitochondria | 1.2.1.5 | EKF85795 | -
h2o_m + nadp_m + 3mox4hpac_m ⇌ 2.0 h_m + nadph_m + homoval_m | 3-Methoxy-4-hydroxyphenylacetaldehyde + NADP+ + H2O ⇌ NADPH + Homovanillate + 2 H+ | mitochondria | - | EKF85795 | -
h2o_m + nad_m + 3m4hpga_m ⇌ 2.0 h_m + nadh_m + 3mox4hoxm_m | NAD+ + 3-Methoxy-4-hydroxyphenylglycolaldehyde + H2O ⇌ NADH + 3-Methoxy-4-hydroxymandelate + 2 H+ | mitochondria | 1.2.1.5 | EKF85795 | -
h2o_m + nadp_m + 3m4hpga_m ⇌ 2.0 h_m + nadph_m + 3mox4hoxm_m | NADP+ + 3-Methoxy-4-hydroxyphenylglycolaldehyde + H2O ⇌ 3-Methoxy-4-hydroxymandelate + NADPH + 2 H+ | mitochondria | 1.2.1.5 | EKF85795 | -
h_c + nadh_c + 23oxsucc_c ⇌ nad_c + 23tart_c | 2-hydroxy-3-oxosuccinate(2-) + H+ + NADH ⇌ NAD+ + (2R,3S)-tartrate | cytosol | - | EKF85458 or EKF86826 | -
h_c + h2o2_c + nadh_c → 2.0 h2o_c + nad_c | H+ + Hydrogen peroxide + NADH → NAD+ + 2 H2O | cytosol | 1.11.1.1 | EKF86864 | -
atp_c + glu__L_c + nh3_c → adp_c + gln__L_c + pi_c | Ammonia + ATP + L-Glutamate → L-Glutamine + Phosphate + ADP | cytosol | - | EKF87126 | -
h2o_c + dkdi_c → h_c + 2d5kg_c | D-2,3-Diketo 4-deoxy-epi-inositol + H2O → H+ + 2d5kg c | cytosol | - | EKF85418 | -
chor_c + nh3_c → anth_c + h2o_c + pyr_c | Ammonia + Chorismate → Anthranilate + Pyruvate + H2O | cytosol | - | EKF86233 and EKF86234 and EKF86326 | -
accoa_c + h2o_c + pyr_c → coa_c + h_c + 2mm__R_c | Pyruvate + H2O + Acetyl-CoA → H+ + (R)-2-Methylmalate + CoA | cytosol | - | EKF86982 or EKF86314 | -
h2o_c + nadp_c + omppp9_c → h_c + nadph_c + dvpchlld_c | NADP+ + H2O + 13(1)-Oxo-magnesium-protoporphyrin IX 13-monomethyl ester → H+ + NADPH + Divinylprotochlorophyllide | cytosol | - | EKF85420 or EKF85755 or EKF85419 or EKF86426 | -
h2o_c + nad_c + chms_c → h_c + nadh_c + chm_c | NAD+ + 5 Carboxymethyl 2 hydroxymuconic semialdehyde + H2O → H+ + NADH + 5 Carboxymethyl 2 hydroxymuconiC ACID | cytosol | - | EKF85795 | -
uacgam_c + dolp11_c → ump_c + naglc2p_L_dolp11_c | Dolichol(11subunits)phosphate + UDP-N-acetyl-D-glucosamine → UMP + N-Acetyl-D-glucosaminyl diphosphodolichol(11) | cytosol | - | EKF84927 | -
uacgam_c + dolp12_c → ump_c + naglc2p_L_dolp12_c | Dolichol(12subunits)phosphate + UDP-N-acetyl-D-glucosamine → UMP + N-Acetyl-D-glucosaminyl diphosphodolichol(12) | cytosol | - | EKF84927 | -
h2o_c + 2mm_c → 2mm__R_c | H2O + 2-Methylmaleate → (R)-2-Methylmalate | cytosol | - | - | -
7.0 ipdp_c + ttc_ggdp_c → 7.0 ppi_c + udcpdp_c | Trans,trans,cis-Geranylgeranyl diphosphate + 7 Isopentenyl diphosphate → Undecaprenyl diphosphate + 7 Diphosphate | cytosol | - | EKF85673 or EKF86585 | -
h_c + nadph_c + 3oxdeacp_c → nadp_c + 3hdeacp_c | 3 Oxodecanoyl acyl carrier protein + H+ + NADPH → NADP+ + 3R 3 Hydroxydecanoyl acyl carrier protein | cytosol | - | EKF86263 | -
LptA_p + o6a4colipa_p → o6a4colipa_LptA_p | O6 antigen x4 core oligosaccharide lipid A + Periplasmic lipid A binding protein → O6 antigen x4 core oligosaccharide lipid A | periplasm | - | - | -
32.0 atp_c + 32.0 h2o_c + 8.0 fdred_c + n2_c → 32.0 adp_c + 6.0 h_c + h2_c + 2.0 nh4_c + 32.0 pi_c + 8.0 fdox_c | 32 ATP + Nitrogen + 32 H2O + 8 Ferredoxin (reduced) 2[4Fe-4S] → 6 H+ + 8 Ferredoxin (oxidized) 2[4Fe-4S] + 2 Ammonium + 32 Phosphate + 32 ADP + Hydrogen | cytosol | - | EKF87096 and EKF87097 and EKF86281 and EKF87094 and EKF87100 | -
orn__L_c → h_c + pro__L_c + nh3_c | L Ornithine C5H13N2O2 → Ammonia + L-Proline + H+ | cytosol | - | EKF86997 | -
h2o_c + 4.0 ppbng_c → 4.0 h_c + hmbil_c + 4.0 nh3_c | H2O + 4 Porphobilinogen → Hydroxymethylbilane + 4 Ammonia + 4 H+ | cytosol | - | EKF86339 | -
h_m + HC01434_m ⇌ akg_m + co2_m | Oxalatosuccinate(3-) + H+ ⇌ CO2 + 2-Oxoglutarate | mitochondria | 1.1.1.42 | EKF85458 or EKF86826 | -
h2o_c + atrz_c → cl_c + h_c + hatrz_c | H2O + Atrazine → Chloride + H+ + Hydroxyatrazine | cytosol | 3.8.1.8 | EKF87035 | -
nadp_c + btoh_c → btal_c + h_c + nadph_c | NADP+ + Butanol → H+ + NADPH + Butanal | cytosol | 1.1.1.1, 1.1.1.2, 1.1.1.21, 1.1.1.188 | EKF85656 | -
aso4_c + trdrd_c → aso3_c + h2o_c + trdox_c | Arsenate + Reduced thioredoxin → Arsenite + Oxidized thioredoxin + H2O | cytosol | 1.20.4.1, 1.20.4.4 | EKF86208 | -
uacgam_c ⇌ udpacmana_c | UDP-N-acetyl-D-glucosamine ⇌ UDP-N-acetyl-D-mannosamine | cytosol | - | EKF86369 or EKF84875 | -
h_c + nadph_c + 3oxhdacp_c → nadp_c + 3hpaacp_c | H+ + NADPH + 3 Oxohexadecanoyl acp → NADP+ + 3R 3 Hydroxypalmitoyl acyl carrier protein | cytosol | - | EKF86263 | -
dtdpglu_c → h2o_c + 46dd4odtdpglc_c | DTDPglucose → DTDP-4-oxo-6-deoxy-D-glucose + H2O | cytosol | - | EKF86276 or EKF86027 or EKF86375 or EKF86271 or EKF85114 | -
h2o2_n + trdrd_n → 2.0 h2o_n + trdox_n | Reduced thioredoxin + Hydrogen peroxide → Oxidized thioredoxin + 2 H2O | nucleus | 1.11.1.16, 1.11.1.15 | - | -
dhor__S_m + q8_m → orot_m + q8h2_m | Ubiquinone-8 + (S)-Dihydroorotate → Ubiquinol-8 + Orotate | mitochondria | - | EKF85292 | -
3php_c + glu__L_c ⇌ akg_c + pser_c | L-Glutamate + 3-Phosphohydroxypyruvate ⇌ 2-Oxoglutarate + O-Phospho-L-serine | cytosol | - | EKF85421 | -
damp_c + h2o_c ⇌ pi_c + dadsn_c | H2O + DAMP ⇌ Deoxyadenosine + Phosphate | cytosol | - | EKF86948 | -
arsni_c + glutrd_c ⇌ 2.0 h_c + arsn_c + flutox_c | Glutaredoxin + Arsenate ion ⇌ 2 H+ + Glutaredoxin disulfide + Arsenite | cytosol | - | - | -
fmnh2_c + h_c + nadh_c + o2_c → e4p_c + h2o_c + nad_c + dmbzi_c | H+ + NADH + O2 + Reduced FMN → NAD+ + D-Erythrose 4-phosphate + Dimethylbenzimidazole + H2O | cytosol | - | EKF85302 | -
nicrnt_c + dmbzi_c → h_c + nicnt_c + rpdmbzi_c | Nicotinate D-ribonucleotide + Dimethylbenzimidazole → H+ + Nicotinate + N1-(5-Phospho-alpha-D-ribosyl)-5,6-dimethylbenzimidazole | cytosol | - | EKF86943 | -
h_c + nadph_c + 3oxhacp_c → nadp_c + 3hhacp_c | H+ + NADPH + 3 Oxohexanoyl acyl carrier protein → NADP+ + 3 Hydroxyhexanoyl acp | cytosol | - | EKF86263 | -
h2o2_m + trdrd_m ⇌ 2.0 h2o_m + trdox_m | Reduced thioredoxin + Hydrogen peroxide ⇌ Oxidized thioredoxin + 2 H2O | mitochondria | 1.11.1.16, 1.11.1.15 | - | -
h2o2_x + trdrd_x ⇌ 2.0 h2o_x + trdox_x | Reduced thioredoxin + Hydrogen peroxide ⇌ 2 H2O + Oxidized thioredoxin | peroxisome/glyoxysome | 1.11.1.16, 1.11.1.15 | - | -
nadp_c + glc__bD_c ⇌ h_c + nadph_c + 15gl_c | NADP+ + D-Glucose ⇌ H+ + NADPH + D-Glucono-1,5-lactone | cytosol | - | EKF86263 | -
h_c + nadph_c + 3oxocdacp_c → nadp_c + 3hocdacp_c | H+ + NADPH + 3 Oxooctadecanoyl acp → NADP+ + 3R 3 Hydroxyoctadecanoyl acyl carrier protein | cytosol | - | EKF86263 | -
h_c + nadph_c + 3oxddacp_c → nadp_c + 3hddacp_c | H+ + NADPH + 3 Oxododecanoyl acyl carrier protein → NADP+ + 3 Hydroxydodecanoyl acyl carrier protein | cytosol | - | EKF86263 | -
4.0 fe2_e + 4.0 h_e + o2_e → 4.0 fe3_e + 2.0 h2o_e | 4 H+ + O2 + 4 Fe2+ → 4 Iron (Fe3+) + 2 H2O | extracellular space | 1.16.3.1 | - | -
h_c + nadph_c + q10_c → nadp_c + q10h2_c | H+ + NADPH + Ubiquinone-10 → NADP+ + Ubiquinol-10 | cytosol | - | EKF86237 | -
h_c + nadh_c + q10_c → nad_c + q10h2_c | H+ + NADH + Ubiquinone-10 → NAD+ + Ubiquinol-10 | cytosol | - | EKF86237 | -
asp__L_c + h2o_c + o2_c → h_c + h2o2_c + oaa_c + nh3_c | L-Aspartate + H2O + O2 → Ammonia + H+ + Oxaloacetate + Hydrogen peroxide | cytosol | - | EKF87006 | -
enlipa_p + LptA_p → enlipa_LptA_p | Phosphoethanolamine KDO(2)-lipid (A) + Periplasmic lipid A binding protein → Phosphoethanolamine KDO 2 lipid A | periplasm | - | - | -
colipa_p + LptA_p → colipa_LptA_p | Core oligosaccharide lipid A + Periplasmic lipid A binding protein → Core oligosaccharide lipid A with abundances | periplasm | - | - | -
acolipa_p + LptA_p → acolipa_LptA_p | 4-Amino-4-deoxy-L-arabinose modified core oligosaccharide lipid A + Periplasmic lipid A binding protein → 4 Amino 4 deoxy L arabinose modified core oligosaccharide lipid A | periplasm | - | - | -
cys__L_c + enz_c → ala__L_c + enz_S_c | L-Cysteine + Cysteine enzyme → L-Alanine + Sulfocysteine enzyme | cytosol | - | EKF86825 or EKF85069 | -
2.0 h_c + 2.0 o2_c → h2o2_c | 2 H+ + 2 O2 → Hydrogen peroxide | cytosol | - | EKF86457 | -
h2o_c + pad_c → h_c + pac_c + nh3_c | 2 Phenylacetamide C8H9NO + H2O → Phenylacetic acid + Ammonia + H+ | cytosol | - | EKF87000 | -
LptA_p + lipidA_core_p → lipidA_core_LptA_p | 2 3 2'3' Tetrakis beta hydroxymyristoyl D glucosaminyl 1 6 beta D glucosamine 1 4' bisphosphate + Periplasmic lipid A binding protein → 2 3 2'3' Tetrakis beta hydroxymyristoyl D glucosaminyl 1 6 beta D glucosamine 1 4' bisphosphate | periplasm | - | - | -
actACP_h + h_h + nadph_h ⇌ nadp_h + 3haACP_h | H+ + Acetoacetyl-ACP + NADPH ⇌ (3R)-3-Hydroxyacyl-[acyl-carrier protein] + NADP+ | chloroplast | - | EKF86263 | -
4cml_c → co2_c + h_c + 5odhf2a_c | 4-Carboxymuconolactone → H+ + CO2 + 5-Oxo-4,5-dihydrofuran-2-acetate | cytosol | 4.1.1.44 | EKF85675 | -
h2o_c + hphaccoa_c → coa_c + 4hoxpac_c | 4 Hydroxyphenylacetyl CoA C29H42N7O18P3S + H2O → CoA + 4 Hydroxyphenylacetic acid | cytosol | - | EKF84809 | -
h_c + nadph_c + dtdprham_c → dtdprmn_c + nadp_c | H+ + NADPH + DTDP-4-dehydro-beta-L-rhamnose → NADP+ + DTDP-L-rhamnose | cytosol | - | EKF86502 | -
air_c + amet_c → dad_5_c + for_c + h_c + met__L_c + co_c + 4a2mpmpmd_c | S-Adenosyl-L-methionine + 5-amino-1-(5-phospho-D-ribosyl)imidazole → H+ + Formate + 4-Amino-2-methyl-5-phosphomethylpyrimidine + 5'-Deoxyadenosine + L-Methionine + Carbon monoxide | cytosol | - | EKF87134 or EKF87075 | -
4.0 h_c + h2o_c + nadph_c + co2_p + pq_y → hco3_c + nadp_c + 4.0 h_p + pqh2_y | 4 H+ [cytosol] + NADPH [cytosol] + CO2 [periplasm] + H2O [cytosol] + Plastoquinone [cytochrome complex] → NADP+ [cytosol] + Plastoquinol [cytochrome complex] + Bicarbonate [cytosol] + 4 H+ [periplasm] | several | - | - | -
ser__L_h + thf_h ⇌ gly_h + h2o_h + mlthf_h | 5,6,7,8-Tetrahydrofolate + L-Serine ⇌ Glycine + 5,10-Methylenetetrahydrofolate + H2O | chloroplast | - | EKF86833 | -
h_c + 5.0 ipdp_c + ggdp_c → 5.0 ppi_c + npdp_c | H+ + 5 Isopentenyl diphosphate + Geranylgeranyl diphosphate → 5 Diphosphate + All-trans-Nonaprenyl diphosphate | cytosol | - | EKF85907 | -
uacgam_c + pail_pf_18_0_18_1_c → h_c + udp_c + acgpail_pf_18_0_18_1_c | Phosphatidyl inositol(plasmodium,C18:0,C18:1) + UDP-N-acetyl-D-glucosamine → H+ + N-Acetyl-D-glucosaminyl phosphatidyl inositol(plasmodium,C18:0,C18:1) + UDP | cytosol | - | EKF84910 or EKF84909 or EKF86489 | -
h_c + nadph_c + 3oxocacp_c → nadp_c + 3hocacp_c | H+ + 3 Oxooctanoyl acyl carrier protein + NADPH → NADP+ + 3 Hydroxyoctanoyl acyl carrier protein | cytosol | - | EKF86263 | -
2.0 atp_c + 2.0 h2o_c + fdxrd_c + pchlld_c → 2.0 adp_c + h_c + 2.0 pi_c + fdxo_2_2_c + chlld_c | Protochlorophyllide + 2 ATP + 2 H2O + Reduced ferredoxin → H+ + Oxidized ferredoxin + 2 Phosphate + Chlorophyllide a + 2 ADP | cytosol | - | - | -
LptA_p + lipidA_p → lipidA_LptA_p | 2,3,2'3'-Tetrakis(beta-hydroxymyristoyl)-D-glucosaminyl-1,6-beta-D-glucosamine 1,4'-bisphosphate + Periplasmic lipid A binding protein → 2 3 2'3' Tetrakis beta hydroxymyristoyl D glucosaminyl 1 6 beta D glucosamine 1 4' bisphosphate | periplasm | - | - | -
grxrd_c + h2o2_c → grxox_c + 2.0 h2o_c | Hydrogen peroxide + Glutaredoxin (reduced) → Glutaredoxin (oxidized) + 2 H2O | cytosol | - | EKF86458 | -
fadh2_m + q8_m ⇌ fad_m + q8h2_m | Ubiquinone-8 + FADH2 ⇌ FAD + Ubiquinol-8 | mitochondria | - | - | -